TBepimetabat3207Balanced (celawson87/reverseEcology): L-Arabinose utilization
Organism: an organism or community that the file does not name
4 reactions and 3 genes.

reaction | equation | compartment | EC | gene rule | PMID
ATP:D-ribulose 5-phosphotransferase | ATP + D-Ribulose <-> ADP + D-Ribulose5-phosphate | cytoplasm | 2.7.1.16, 2.7.1.47 | kb|g.236056.CDS.413 | -
alpha-N-arabinofuranosidase | 2 H2O + Arabinan -> 3 L-Arabinose | cytoplasm | 3.2.1.55 | kb|g.236056.CDS.809 | -
L-Arabinose ketol-isomerase | L-Arabinose <-> L-Ribulose | cytoplasm | 5.3.1.4 | kb|g.236056.CDS.411 | -
ATP:L-ribulose 5-phosphotransferase | ATP + L-Ribulose <-> ADP + L-ribulose-5-phosphate | cytoplasm | 2.7.1.16 | kb|g.236056.CDS.413 | -

Genes: kb|g.236056.CDS.413, kb|g.236056.CDS.411, kb|g.236056.CDS.809